Pathway: alpha-Linolenic acid metabolism - Burkholderia multivorans ATCC 17616 (JGI)
KEGG pathway bmu00592
Organism: Burkholderia multivorans ATCC 17616 (JGI) (Prokaryotes > Bacteria > Betaproteobacteria > Burkholderia)
Genes are placed on KEGG's reference pathway by orthology. The organism may not use every step.
Class: Metabolism > Lipid metabolism

[Reactions]
3-Oxo-OPC8-CoA => OPC6-CoA. OPC6-CoA + Acetyl-CoA <=> CoA + 3-Oxo-OPC8-CoA (R07891, EC 2.3.1.16). Catalysed by acetyl-CoA acyltransferase: Bmul_0580.
3-Oxo-OPC6-CoA => OPC4-CoA. OPC4-CoA + Acetyl-CoA <=> CoA + 3-Oxo-OPC6-CoA (R07895, EC 2.3.1.16). Catalysed by acetyl-CoA acyltransferase: Bmul_0580.
3-Oxo-OPC4-CoA => (+)-7-Isojasmonic acid CoA. (+)-7-Isojasmonic acid CoA + Acetyl-CoA <=> CoA + 3-Oxo-OPC4-CoA (R07899, EC 2.3.1.16). Catalysed by acetyl-CoA acyltransferase: Bmul_0580.
